A KEGG organism pathway
Organism: Vibrio vulnificus YJ016 (Prokaryotes > Bacteria > other Gammaproteobacteria > Vibrio)
Derived from the reference map by orthology, which does not show that the pathway is active here.

Reaction sequence 1
1. beta-D-Glucose 6-phosphate => D-Glucono-1,5-lactone 6-phosphate. beta-D-Glucose 6-phosphate + NADP+ <=> D-Glucono-1,5-lactone 6-phosphate + NADPH + H+ (R02736, EC 1.1.1.363, 1.1.1.49). Catalysed by glucose-6-phosphate 1-dehydrogenase: VV1605. Alternatively: beta-D-Glucose 6-phosphate + NAD+ <=> D-Glucono-1,5-lactone 6-phosphate + NADH + H+ (R10907, EC 1.1.1.363). Catalysed by glucose-6-phosphate 1-dehydrogenase: VV1605.
2. D-Glucono-1,5-lactone 6-phosphate => 6-Phospho-D-gluconate. D-Glucono-1,5-lactone 6-phosphate + H2O <=> 6-Phospho-D-gluconate (R02035, EC 3.1.1.31). Catalysed by 6-phosphogluconolactonase: VV1606.
3. 6-Phospho-D-gluconate => D-Ribulose 5-phosphate. 6-Phospho-D-gluconate + NADP+ <=> D-Ribulose 5-phosphate + CO2 + NADPH + H+ (R01528, EC 1.1.1.44). Catalysed by 6-phosphogluconate dehydrogenase: VV1607. Alternatively: 6-Phospho-D-gluconate + NAD+ <=> D-Ribulose 5-phosphate + CO2 + NADH + H+ (R10221, EC 1.1.1.343). Catalysed by 6-phosphogluconate dehydrogenase: VV1607.
4. D-Ribulose 5-phosphate <=> D-Xylulose 5-phosphate (R01529, EC 5.1.3.1). Catalysed by ribulose-phosphate 3-epimerase: VV2985.
5. From the product of step 3: D-Ribulose 5-phosphate <=> D-Ribose 5-phosphate. D-Ribose 5-phosphate <=> D-Ribulose 5-phosphate (R01056, EC 5.3.1.6). Catalysed by ribose 5-phosphate isomerase A: VV2850.
6. D-Ribose 5-phosphate + D-Xylulose 5-phosphate <=> Sedoheptulose 7-phosphate + D-Glyceraldehyde 3-phosphate. Sedoheptulose 7-phosphate + D-Glyceraldehyde 3-phosphate <=> D-Ribose 5-phosphate + D-Xylulose 5-phosphate (R01641, EC 2.2.1.1). Catalysed by transketolase: VVA1102, VV2862.
7. Sedoheptulose 7-phosphate + D-Glyceraldehyde 3-phosphate <=> D-Erythrose 4-phosphate + D-Fructose 6-phosphate (R08575, EC 2.2.1.2). Catalysed by transaldolase: VVA1101.
8. D-Erythrose 4-phosphate + D-Xylulose 5-phosphate <=> D-Fructose 6-phosphate + D-Glyceraldehyde 3-phosphate. D-Fructose 6-phosphate + D-Glyceraldehyde 3-phosphate <=> D-Erythrose 4-phosphate + D-Xylulose 5-phosphate (R01067, EC 2.2.1.1). Catalysed by transketolase: VVA1102, VV2862.
9. D-Fructose 6-phosphate <=> alpha-D-Glucose 6-phosphate. alpha-D-Glucose 6-phosphate <=> D-Fructose 6-phosphate (R13199, EC 5.3.1.9). Catalysed by glucose-6-phosphate isomerase: VV2975.
10. alpha-D-Glucose 6-phosphate <=> beta-D-Glucose 6-phosphate (R02739, EC 5.3.1.9). Catalysed by glucose-6-phosphate isomerase: VV2975.

Reaction sequence 2
1. beta-D-Glucose 6-phosphate => D-Glucono-1,5-lactone 6-phosphate. Reaction R02736 (VV1605), as in step 1 of reaction sequence 1.
2. D-Glucono-1,5-lactone 6-phosphate => 6-Phospho-D-gluconate. Reaction R02035 (VV1606), as in step 2 of reaction sequence 1.
3. 6-Phospho-D-gluconate => 2-Dehydro-3-deoxy-6-phospho-D-gluconate. 6-Phospho-D-gluconate <=> 2-Dehydro-3-deoxy-6-phospho-D-gluconate + H2O (R02036, EC 4.2.1.12). Catalysed by phosphogluconate dehydratase: VV0059.
4. 2-Dehydro-3-deoxy-6-phospho-D-gluconate <=> D-Glyceraldehyde 3-phosphate + Pyruvate (R05605, EC 4.1.2.14). Catalysed by 2-dehydro-3-deoxyphosphogluconate aldolase / (4S)-4-hydroxy-2-oxoglutarate aldolase: VV0555, VV0062, VVA1596, VVA1387.

Reaction sequence 3 (genes listed for only part of it)
1. D-Ribulose 5-phosphate + Formaldehyde <=> D-arabino-Hex-3-ulose 6-phosphate. Reaction R05338. No gene is listed for this step.
2. D-arabino-Hex-3-ulose 6-phosphate <=> D-Fructose 6-phosphate. Reaction R05339. No gene is listed for this step.
3. D-Fructose 6-phosphate => D-Fructose 1,6-bisphosphate. ATP + D-Fructose 6-phosphate <=> ADP + D-Fructose 1,6-bisphosphate (R00756, EC 2.7.1.11). Catalysed by 6-phosphofructokinase 1: VV3110.
4. D-Fructose 1,6-bisphosphate <=> D-Glyceraldehyde 3-phosphate. D-Fructose 1,6-bisphosphate <=> Glycerone phosphate + D-Glyceraldehyde 3-phosphate (R01068, EC 4.1.2.13). Catalysed by fructose-bisphosphate aldolase, class II: VV2857.

Further reactions
* D-Ribose 5-phosphate <=> 5-Phospho-alpha-D-ribose 1-diphosphate. ATP + D-Ribose 5-phosphate <=> AMP + 5-Phospho-alpha-D-ribose 1-diphosphate (R01049, EC 2.7.6.1). Catalysed by ribose-phosphate pyrophosphokinase: VV0926.
* 2-Dehydro-3-deoxy-D-gluconate => 2-Dehydro-3-deoxy-6-phospho-D-gluconate. ATP + 2-Dehydro-3-deoxy-D-gluconate <=> ADP + 2-Dehydro-3-deoxy-6-phospho-D-gluconate (R01541, EC 2.7.1.45). Catalysed by 2-dehydro-3-deoxygluconokinase: VVA1388, VVA1595, VV0554.
* D-Fructose 1,6-bisphosphate => D-Fructose 6-phosphate. D-Fructose 1,6-bisphosphate + H2O <=> D-Fructose 6-phosphate + Orthophosphate (R00762, EC 3.1.3.11). Catalysed by fructose-1,6-bisphosphatase II: VV3020; fructose-1,6-bisphosphatase I: VV0434.
* alpha-D-Glucose 6-phosphate <=> beta-D-Fructose 6-phosphate (R02740, EC 5.3.1.9). Catalysed by glucose-6-phosphate isomerase: VV2975.
* D-Gluconic acid => 6-Phospho-D-gluconate. ATP + D-Gluconic acid <=> ADP + 6-Phospho-D-gluconate (R01737, EC 2.7.1.12). Catalysed by gluconokinase: VV0060.
* D-Ribose <=> D-Ribose 5-phosphate. ATP + D-Ribose <=> ADP + D-Ribose 5-phosphate (R01051, EC 2.7.1.15). Catalysed by ribokinase: VV0528, VVA0572.
* alpha-D-Ribose 1-phosphate <=> D-Ribose 5-phosphate (R01057, EC 5.4.2.2, 5.4.2.7). Catalysed by phosphoglucomutase: VV1020; phosphopentomutase: VV2677.
* 2-Deoxy-D-ribose 1-phosphate <=> 2-Deoxy-D-ribose 5-phosphate (R02749, EC 5.4.2.7). Catalysed by phosphopentomutase: VV2677.
* 2-Deoxy-D-ribose 5-phosphate <=> D-Glyceraldehyde 3-phosphate. 2-Deoxy-D-ribose 5-phosphate <=> D-Glyceraldehyde 3-phosphate + Acetaldehyde (R01066, EC 4.1.2.4). Catalysed by deoxyribose-phosphate aldolase: VV0527, VV2679.
* Deoxyribose <=> 2-Deoxy-D-ribose 5-phosphate. 2-Deoxy-D-ribose 5-phosphate + ADP <=> Deoxyribose + ATP (R02750, EC 2.7.1.15, 2.7.1.229). Catalysed by ribokinase: VV0528, VVA0572.

This pathway is Pentose phosphate pathway - Vibrio vulnificus YJ016.
KEGG pathway vvy00030
Class: Metabolism > Carbohydrate metabolism

The pentose phosphate pathway is a process of glucose turnover that produces NADPH as reducing equivalents and pentoses as essential parts of nucleotides. There are two different phases in the pathway. One is irreversible oxidative phase in which glucose-6P is converted to ribulose-5P by oxidative decarboxylation, and NADPH is generated. The other is reversible non-oxidative phase in which phosphorylated sugars are interconverted to generate xylulose-5P, ribulose-5P, and ribose-5P. Phosphoribosyl pyrophosphate (PRPP) formed from ribose-5P is an activated compound used in the biosynthesis of histidine and purine/pyrimidine nucleotides. This pathway map also shows the Entner-Doudoroff pathway where 6-P-gluconate is dehydrated and then cleaved into pyruvate and glyceraldehyde-3P.

Modules complete in this genome
* Glucuronate degradation, glucuronate => pyruvate + glyceraldehyde-3P (M00061)
* Pentose phosphate pathway (Pentose phosphate cycle) (M00004)
* PRPP biosynthesis, ribose-5P => PRPP (M00005)
* Pentose phosphate pathway, oxidative phase, glucose-6P => ribulose-5P (M00006)
* Pentose phosphate pathway, non-oxidative phase, fructose-6P => ribose-5P (M00007)
* Entner-Doudoroff pathway, glucose-6P => glyceraldehyde-3P + pyruvate (M00008)
